A KEGG organism pathway
Organism: Caulobacter vibrioides NA1000 (Prokaryotes > Bacteria > Alphaproteobacteria > Caulobacter) (part 3 of 8)
The steps and any description are KEGG's general ones. This genome's genes are matched to them by orthology.

## Reaction sequence 29
3) AMP <=> ADP. ATP + AMP <=> 2 ADP (R00127, EC 2.7.4.3). Catalysed by adenylate kinase: adk (CCNA_01327).
4) ADP <=> ATP. ATP + NDP <=> ADP + Nucleoside triphosphate (R00331, EC 2.7.4.6). Catalysed by nucleoside-diphosphate kinase: CCNA_01770.

## Reaction sequence 30
1) beta-D-Glucose 6-phosphate <=> D-Glucono-1,5-lactone 6-phosphate. beta-D-Glucose 6-phosphate + NADP+ <=> D-Glucono-1,5-lactone 6-phosphate + NADPH + H+ (R02736, EC 1.1.1.363, 1.1.1.49). Catalysed by glucose-6-phosphate 1-dehydrogenase: zwf (CCNA_02136).
2) D-Glucono-1,5-lactone 6-phosphate <=> 6-Phospho-D-gluconate. D-Glucono-1,5-lactone 6-phosphate + H2O <=> 6-Phospho-D-gluconate (R02035, EC 3.1.1.31). Catalysed by 6-phosphogluconolactonase: pgl (CCNA_02135).
3) 6-Phospho-D-gluconate <=> 2-Dehydro-3-deoxy-6-phospho-D-gluconate. 6-Phospho-D-gluconate <=> 2-Dehydro-3-deoxy-6-phospho-D-gluconate + H2O (R02036, EC 4.2.1.12). Catalysed by phosphogluconate dehydratase: edd (CCNA_02134).
4) 2-Dehydro-3-deoxy-6-phospho-D-gluconate <=> D-Glyceraldehyde 3-phosphate + Pyruvate. Reaction R05605 (CCNA_01562), as in step 5 of reaction sequence 21.

## Reaction sequence 31
1) Sulfate <=> Adenylyl sulfate. ATP + Sulfate <=> Diphosphate + Adenylyl sulfate (R00529, EC 2.7.7.4). Catalysed by bifunctional enzyme CysN/CysC: CCNA_01549; sulfate adenylyltransferase subunit 2: CCNA_01550.
2) Adenylyl sulfate <=> 3'-Phosphoadenylyl sulfate. ATP + Adenylyl sulfate <=> ADP + 3'-Phosphoadenylyl sulfate (R00509, EC 2.7.1.25). Catalysed by bifunctional enzyme CysN/CysC: CCNA_01549.
3) 3'-Phosphoadenylyl sulfate <=> Sulfite. Thioredoxin + 3'-Phosphoadenylyl sulfate <=> Thioredoxin disulfide + Sulfite + Adenosine 3',5'-bisphosphate (R02021, EC 1.8.4.8). Catalysed by phosphoadenosine phosphosulfate reductase: cysH (CCNA_01179).
4) Sulfite <=> Hydrogen sulfide. Hydrogen sulfide + 3 NADP+ + 3 H2O <=> Sulfite + 3 NADPH + 3 H+ (R00858, EC 1.8.1.2). Catalysed by sulfite reductase (NADPH) flavoprotein alpha-component: CCNA_03159; sulfite reductase (NADPH) hemoprotein beta-component: cysI (CCNA_01177).

## Reaction sequence 32
1) Glycine + Lipoylprotein <=> [Protein]-S8-aminomethyldihydrolipoyllysine + CO2 (R03425, EC 1.4.4.2). Catalysed by glycine cleavage system P protein (glycine dehydrogenase) subunit 1: CCNA_03463; glycine cleavage system P protein (glycine dehydrogenase) subunit 2: CCNA_03462.
2) [Protein]-S8-aminomethyldihydrolipoyllysine + Tetrahydrofolate <=> Dihydrolipoylprotein + 5,10-Methylenetetrahydrofolate + Ammonia (R04125, EC 2.1.2.10). Catalysed by glycine cleavage system T protein (aminomethyltransferase): gcvT (CCNA_03465).
3) Dihydrolipoylprotein <=> Lipoylprotein. Dihydrolipoylprotein + NAD+ <=> Lipoylprotein + NADH + H+ (R03815, EC 1.8.1.4). Catalysed by dihydrolipoyl dehydrogenase: CCNA_00346, CCNA_01805.
4) From the substrate of step 2: Glycine + Tetrahydrofolate <=> Ammonia + 5,10-Methylenetetrahydrofolate. Glycine + Tetrahydrofolate + NAD+ <=> 5,10-Methylenetetrahydrofolate + Ammonia + CO2 + NADH + H+ (R01221, EC 1.4.1.27). Catalysed by glycine cleavage system P protein (glycine dehydrogenase) subunit 1: CCNA_03463; glycine cleavage system P protein (glycine dehydrogenase) subunit 2: CCNA_03462; dihydrolipoyl dehydrogenase: CCNA_00346, CCNA_01805; glycine cleavage system T protein (aminomethyltransferase): gcvT; glycine cleavage system H protein: CCNA_03464.

## Reaction sequence 33
1) 3-Methyl-2-oxobutanoic acid + Acetyl-CoA <=> alpha-Isopropylmalate. alpha-Isopropylmalate + CoA <=> Acetyl-CoA + 3-Methyl-2-oxobutanoic acid + H2O (R01213, EC 2.3.3.13). Catalysed by 2-isopropylmalate synthase: CCNA_01610.
2) alpha-Isopropylmalate => (2R,3S)-3-Isopropylmalate. alpha-Isopropylmalate <=> 2-Isopropylmaleate + H2O (R03968, EC 4.2.1.33). Catalysed by 3-isopropylmalate/(R)-2-methylmalate dehydratase large subunit: leuC (CCNA_00196); 3-isopropylmalate/(R)-2-methylmalate dehydratase small subunit: leuD (CCNA_00195). Then: (2R,3S)-3-Isopropylmalate <=> 2-Isopropylmaleate + H2O (R04001, EC 4.2.1.33). Catalysed by 3-isopropylmalate/(R)-2-methylmalate dehydratase large subunit: leuC; 3-isopropylmalate/(R)-2-methylmalate dehydratase small subunit: leuD.
3) (2R,3S)-3-Isopropylmalate <=> 4-Methyl-2-oxopentanoate. (2R,3S)-3-Isopropylmalate + NAD+ <=> (2S)-2-Isopropyl-3-oxosuccinate + NADH + H+ (R04426, EC 1.1.1.85). Catalysed by 3-isopropylmalate dehydrogenase: leuB (CCNA_00193). Then: 4-Methyl-2-oxopentanoate + CO2 <=> (2S)-2-Isopropyl-3-oxosuccinate (R01652). Non-enzymatic.

## Reaction sequence 34 (genes listed for only part of it)
1) Acetyl-CoA <=> Malonyl-CoA. ATP + Acetyl-CoA + HCO3- <=> ADP + Orthophosphate + Malonyl-CoA (R00742, EC 6.4.1.2). Catalysed by acetyl-CoA carboxylase, biotin carboxylase subunit: CCNA_01961; acetyl-CoA carboxylase carboxyl transferase subunit alpha: CCNA_03090; acetyl-CoA carboxylase carboxyl transferase subunit beta: CCNA_03656; acetyl-CoA carboxylase biotin carboxyl carrier protein: CCNA_01960.
2) Malonyl-CoA <=> Malonyl-[acyl-carrier protein]. Malonyl-CoA + Acyl-carrier protein <=> CoA + Malonyl-[acyl-carrier protein] (R01626, EC 2.3.1.39). Catalysed by [acyl-carrier-protein] S-malonyltransferase: CCNA_01746.
3) From the substrate of step 1: Acetyl-CoA <=> Acetyl-[acyl-carrier protein]. Reaction R01624. No gene is listed for this step.
4) Acetyl-[acyl-carrier protein] + Malonyl-[acyl-carrier protein] <=> Acetoacetyl-[acp]. Reaction R04355 (CCNA_03835, CCNA_01750), as in step 1 of reaction sequence 1.
* Alternative to steps 3-4: Acetyl-CoA + Malonyl-[acyl-carrier protein] <=> Acetoacetyl-[acp]. Acetyl-CoA + Malonyl-[acyl-carrier protein] <=> Acetoacetyl-[acp] + CoA + CO2 (R10707, EC 2.3.1.180). Catalysed by 3-oxoacyl-[acyl-carrier-protein] synthase III: CCNA_00908, CCNA_01432.

## Reaction sequence 35
1) D-Glucose 1-phosphate <=> dTDP-glucose. dTTP + D-Glucose 1-phosphate <=> Diphosphate + dTDP-glucose (R02328, EC 2.7.7.24). Catalysed by glucose-1-phosphate thymidylyltransferase: CCNA_01199.
2) dTDP-glucose <=> dTDP-4-oxo-6-deoxy-D-glucose. dTDP-glucose <=> dTDP-4-oxo-6-deoxy-D-glucose + H2O (R06513, EC 4.2.1.46). Catalysed by dTDP-glucose 4,6-dehydratase: CCNA_03744.
3) dTDP-4-oxo-6-deoxy-D-glucose <=> dTDP-4-dehydro-beta-L-rhamnose (R06514, EC 5.1.3.13). Catalysed by dTDP-4-dehydrorhamnose 3,5-epimerase: CCNA_03748.
4) dTDP-4-dehydro-beta-L-rhamnose <=> dTDP-L-rhamnose. dTDP-L-rhamnose + NADP+ <=> dTDP-4-dehydro-beta-L-rhamnose + NADPH + H+ (R02777, EC 1.1.1.133). Catalysed by dTDP-4-dehydrorhamnose reductase: CCNA_01198, CCNA_03730.

## Reaction sequence 36
1) GMP <=> Guanosine. GMP + H2O <=> Guanosine + Orthophosphate (R01227, EC 3.1.3.5). Catalysed by 5'/3'-nucleotidase: CCNA_02077.
2) Guanosine <=> Guanine. Guanosine + Orthophosphate <=> Guanine + alpha-D-Ribose 1-phosphate (R02147, EC 2.4.2.1). Catalysed by purine-nucleoside/S-methyl-5'-thioadenosine phosphorylase / adenosine deaminase: CCNA_00523.
3) Guanine <=> Xanthine. Guanine + H2O <=> Xanthine + Ammonia (R01676, EC 3.5.4.3). Catalysed by guanine deaminase: CCNA_02699.
4) Xanthine <=> Urate. Reaction R02103 (CCNA_02702, CCNA_02701), as in step 7 of reaction sequence 18.

## Reaction sequence 37
1) 3-Phospho-D-glycerate <=> 3-Phosphonooxypyruvate. 3-Phospho-D-glycerate + NAD+ <=> 3-Phosphonooxypyruvate + NADH + H+ (R01513, EC 1.1.1.95). Catalysed by D-3-phosphoglycerate dehydrogenase / 2-oxoglutarate reductase: CCNA_03322.
2) 3-Phosphonooxypyruvate <=> O-Phospho-L-serine. O-Phospho-L-serine + 2-Oxoglutarate <=> 3-Phosphonooxypyruvate + L-Glutamate (R04173, EC 2.6.1.52). Catalysed by phosphoserine aminotransferase: CCNA_03323.
3) O-Phospho-L-serine <=> L-Serine. O-Phospho-L-serine + H2O <=> L-Serine + Orthophosphate (R00582, EC 3.1.3.3). Catalysed by phosphoserine phosphatase: CCNA_02182.

## Reaction sequence 38
1) L-Glutamate <=> L-Glutamyl 5-phosphate. ATP + L-Glutamate <=> ADP + L-Glutamyl 5-phosphate (R00239, EC 2.7.2.11). Catalysed by glutamate 5-kinase: CCNA_00316.
2) L-Glutamyl 5-phosphate <=> L-Glutamate 5-semialdehyde. L-Glutamate 5-semialdehyde + Orthophosphate + NADP+ <=> L-Glutamyl 5-phosphate + NADPH + H+ (R03313, EC 1.2.1.41). Catalysed by glutamate-5-semialdehyde dehydrogenase: CCNA_03543.
3) L-Glutamate 5-semialdehyde <=> (S)-1-Pyrroline-5-carboxylate. L-Glutamate 5-semialdehyde <=> (S)-1-Pyrroline-5-carboxylate + H2O (R03314). Non-enzymatic.
4) (S)-1-Pyrroline-5-carboxylate <=> L-Proline. L-Proline + NADP+ <=> (S)-1-Pyrroline-5-carboxylate + NADPH + H+ (R01251, EC 1.5.1.2). Catalysed by pyrroline-5-carboxylate reductase: CCNA_00528.

## Reaction sequence 39
1) Propanoyl-CoA <=> (S)-Methylmalonyl-CoA. ATP + Propanoyl-CoA + HCO3- <=> ADP + Orthophosphate + (S)-Methylmalonyl-CoA (R01859, EC 6.4.1.3). Catalysed by propionyl-CoA carboxylase alpha subunit: CCNA_02261; propionyl-CoA carboxylase beta subunit: CCNA_02054.
2) (S)-Methylmalonyl-CoA <=> (R)-Methylmalonyl-CoA. (R)-Methylmalonyl-CoA <=> (S)-Methylmalonyl-CoA (R02765, EC 5.1.99.1). Catalysed by methylmalonyl-CoA/ethylmalonyl-CoA epimerase: CCNA_02011.
3) (R)-Methylmalonyl-CoA <=> Succinyl-CoA (R00833, EC 5.4.99.2). Catalysed by methylmalonyl-CoA mutase: CCNA_02458, CCNA_02459.

## Reaction sequence 40
1) alpha-D-Glucose <=> alpha-D-Glucose 6-phosphate. ATP + alpha-D-Glucose <=> ADP + alpha-D-Glucose 6-phosphate (R01786, EC 2.7.1.2). Catalysed by glucokinase: glk (CCNA_02133), CCNA_03269.
2) alpha-D-Glucose 6-phosphate <=> D-Glucose 1-phosphate. D-Glucose 1-phosphate <=> alpha-D-Glucose 6-phosphate (R00959, EC 5.4.2.2). Catalysed by phosphoglucomutase: CCNA_00083; phosphomannomutase / phosphoglucomutase: CCNA_02347.
3) D-Glucose 1-phosphate <=> UDP-glucose. UTP + D-Glucose 1-phosphate <=> Diphosphate + UDP-glucose (R00289, EC 2.7.7.9). Catalysed by UTP--glucose-1-phosphate uridylyltransferase: CCNA_03752.

## Reaction sequence 41
1) Nitrate <=> Nitrite. Nitrite + Acceptor + H2O <=> Nitrate + Reduced acceptor (R00798, EC 1.7.99.-). Catalysed by assimilatory nitrate reductase catalytic subunit: nasC (CCNA_00653).
2) Nitrite <=> Ammonia. Ammonia + 3 NAD+ + 2 H2O <=> Nitrite + 3 NADH + 3 H+ (R00787, EC 1.7.1.4). Catalysed by nitrite reductase [NAD(P)H] small subunit: nasE (CCNA_00652); nitrite reductase [NAD(P)H] large subunit: nirB (CCNA_00651). Alternatively: Ammonia + 3 NADP+ + 2 H2O <=> Nitrite + 3 NADPH + 3 H+ (R00789, EC 1.7.1.4). Catalysed by nitrite reductase [NAD(P)H] small subunit: nasE; nitrite reductase [NAD(P)H] large subunit: nirB.

## Reaction sequence 42
1) Carbamoyl phosphate + L-Ornithine <=> L-Citrulline. Carbamoyl phosphate + L-Ornithine <=> Orthophosphate + L-Citrulline (R01398, EC 2.1.3.3). Catalysed by ornithine carbamoyltransferase: CCNA_02325.
2) L-Citrulline + L-Aspartate <=> N-(L-Arginino)succinate. ATP + L-Citrulline + L-Aspartate <=> AMP + Diphosphate + N-(L-Arginino)succinate (R01954, EC 6.3.4.5). Catalysed by argininosuccinate synthase: CCNA_00128.
3) N-(L-Arginino)succinate <=> L-Arginine + Fumarate. N-(L-Arginino)succinate <=> Fumarate + L-Arginine (R01086, EC 4.3.2.1). Catalysed by argininosuccinate lyase: CCNA_02294.

## Reaction sequence 43
1) L-Serine <=> O-Acetyl-L-serine. L-Serine + Acetyl-CoA <=> O-Acetyl-L-serine + CoA (R00586, EC 2.3.1.30). Catalysed by serine O-acetyltransferase: CCNA_02734.
2) O-Acetyl-L-serine + Hydrogen sulfide <=> L-Cysteine. O-Acetyl-L-serine + Hydrogen sulfide <=> L-Cysteine + Acetate (R00897, EC 2.5.1.47). Catalysed by cysteine synthase: CCNA_01493, CCNA_03740.

## Reaction sequence 44
1) L-Glutamate <=> gamma-L-Glutamyl-L-cysteine. ATP + L-Glutamate + L-Cysteine <=> ADP + Orthophosphate + gamma-L-Glutamyl-L-cysteine (R00894, EC 6.3.2.2). Catalysed by glutamate---cysteine ligase: CCNA_03527.
2) gamma-L-Glutamyl-L-cysteine <=> Glutathione. ATP + gamma-L-Glutamyl-L-cysteine + Glycine <=> ADP + Orthophosphate + Glutathione (R00497, EC 6.3.2.3). Catalysed by glutathione synthase: CCNA_00140.

## Reaction sequence 45
1) (S)-Malate <=> Pyruvate + CO2. (S)-Malate + NADP+ <=> Pyruvate + CO2 + NADPH + H+ (R00216, EC 1.1.1.40). Catalysed by malate dehydrogenase (oxaloacetate-decarboxylating)(NADP+): CCNA_02704, CCNA_03663.
2) Pyruvate <=> Phosphoenolpyruvate. ATP + Pyruvate + Orthophosphate <=> AMP + Phosphoenolpyruvate + Diphosphate (R00206, EC 2.7.9.1). Catalysed by pyruvate, orthophosphate dikinase: CCNA_01538.

## Reaction sequence 46 (genes listed for only part of it)
1) Octanoyl-[acp] <=> [Lipoyl-carrier protein E2]-N6-octanoyl-L-lysine. Reaction R12427. No gene is listed for this step.
2) [Lipoyl-carrier protein E2]-N6-octanoyl-L-lysine <=> Enzyme N6-(dihydrolipoyl)lysine. [Lipoyl-carrier protein E2]-N6-octanoyl-L-lysine + [Fe-S] cluster scaffold protein carrying a [4Fe-4S]2+ cluster + 2 S-Adenosyl-L-methionine + 2 Reduced [2Fe-2S] ferredoxin + 8 H+ <=> Enzyme N6-(dihydrolipoyl)lysine + [Fe-S] cluster scaffold protein + 2 Hydrogen sulfide + 4 Fe2+ + 2 L-Methionine + 2 5'-Deoxyadenosine + 2 Oxidized [2Fe-2S] ferredoxin (R12423, EC 2.8.1.8). Catalysed by lipoyl synthase: CCNA_01809.
3) From the substrate of step 1: Octanoyl-[acp] <=> [Glycine cleavage system H]-N6-octanoyl-L-lysine. Reaction R12428. No gene is listed for this step.
4) [Glycine cleavage system H]-N6-octanoyl-L-lysine <=> Dihydrolipoylprotein. [Glycine cleavage system H]-N6-octanoyl-L-lysine + [Fe-S] cluster scaffold protein carrying a [4Fe-4S]2+ cluster + 2 S-Adenosyl-L-methionine + 2 Reduced [2Fe-2S] ferredoxin + 8 H+ <=> Dihydrolipoylprotein + [Fe-S] cluster scaffold protein + 2 Hydrogen sulfide + 4 Fe2+ + 2 L-Methionine + 2 5'-Deoxyadenosine + 2 Oxidized [2Fe-2S] ferredoxin (R12424, EC 2.8.1.8). Catalysed by lipoyl synthase: CCNA_01809.

## Reaction sequence 47
1) L-Proline <=> (S)-1-Pyrroline-5-carboxylate. L-Proline + Quinone <=> (S)-1-Pyrroline-5-carboxylate + Hydroquinone (R01253, EC 1.5.5.2). Catalysed by RHH-type transcriptional regulator, proline utilization regulon repressor / proline dehydrogenase / delta 1-pyrroline-5-carboxylate dehydrogenase: CCNA_00846.
2) (S)-1-Pyrroline-5-carboxylate <=> L-Glutamate 5-semialdehyde. L-Glutamate 5-semialdehyde <=> (S)-1-Pyrroline-5-carboxylate + H2O (R03314). Non-enzymatic.
3) L-Glutamate 5-semialdehyde <=> L-Glutamate. L-Glutamate 5-semialdehyde + NADP+ + H2O <=> L-Glutamate + NADPH + H+ (R13148, EC 1.2.1.88). Catalysed by RHH-type transcriptional regulator, proline utilization regulon repressor / proline dehydrogenase / delta 1-pyrroline-5-carboxylate dehydrogenase: CCNA_00846.

## Reaction sequence 48
1) UDP-glucose <=> UDP-glucuronate. UDP-glucose + H2O + 2 NAD+ <=> UDP-glucuronate + 2 NADH + 2 H+ (R00286, EC 1.1.1.22). Catalysed by UDPglucose 6-dehydrogenase: CCNA_02464, CCNA_02465.
2) UDP-glucuronate <=> UDP-D-galacturonate (R01385, EC 5.1.3.6). Catalysed by UDP-glucuronate 4-epimerase: CCNA_02463.

## Reaction sequence 49
1) UDP-glucose <=> UDP-alpha-D-galactose (R00291, EC 5.1.3.2). Catalysed by UDP-glucose 4-epimerase: CCNA_00090, CCNA_02466.
2) UDP-alpha-D-galactose <=> UDP-alpha-D-galactofuranose (R00505, EC 5.4.99.9). Catalysed by UDP-galactopyranose mutase: CCNA_00465.

## Reaction sequence 50 (genes listed for only part of it)
1) Acetyl-CoA <=> Acetoacetyl-CoA. Reaction R00238 (CCNA_00075, CCNA_00266, CCNA_00544, CCNA_00820, CCNA_00938, CCNA_01499, CCNA_02045, CCNA_03209, CCNA_03575), as in step 28 of reaction sequence 2.
2) Acetoacetyl-CoA <=> (R)-3-Hydroxybutanoyl-CoA. (R)-3-Hydroxybutanoyl-CoA + NADP+ <=> Acetoacetyl-CoA + NADPH + H+ (R01977, EC 1.1.1.36). Catalysed by acetoacetyl-CoA reductase: CCNA_00545.
3) (R)-3-Hydroxybutanoyl-CoA <=> Crotonoyl-CoA. (R)-3-Hydroxybutanoyl-CoA <=> Crotonoyl-CoA + H2O (R03027, EC 4.2.1.55). Catalysed by 3-hydroxybutyryl-CoA dehydratase: CCNA_00741, CCNA_03613.
4) Crotonoyl-CoA <=> (2S)-Ethylmalonyl-CoA. (2S)-Ethylmalonyl-CoA + NADP+ <=> Crotonoyl-CoA + CO2 + NADPH + H+ (R09291, EC 1.3.1.85). Catalysed by crotonyl-CoA carboxylase/reductase: CCNA_03181.
5) (2S)-Ethylmalonyl-CoA <=> (2R)-Ethylmalonyl-CoA (R09979, EC 5.1.99.1). Catalysed by methylmalonyl-CoA/ethylmalonyl-CoA epimerase: CCNA_02011.
6) (2R)-Ethylmalonyl-CoA <=> (2S)-Methylsuccinyl-CoA (R09292, EC 5.4.99.63). Catalysed by ethylmalonyl-CoA mutase: CCNA_03177.
7) (2S)-Methylsuccinyl-CoA <=> 2-Methylfumaryl-CoA. (2S)-Methylsuccinyl-CoA + Electron-transferring flavoprotein <=> 2-Methylfumaryl-CoA + Reduced electron-transferring flavoprotein (R09293, EC 1.3.8.12). Catalysed by (2S)-methylsuccinyl-CoA dehydrogenase: CCNA_03184.
8) 2-Methylfumaryl-CoA <=> L-erythro-3-Methylmalyl-CoA. L-erythro-3-Methylmalyl-CoA <=> 2-Methylfumaryl-CoA + H2O (R05076, EC 4.2.1.148). Catalysed by 2-methylfumaryl-CoA hydratase: CCNA_03771.
9) L-erythro-3-Methylmalyl-CoA <=> Propanoyl-CoA + Glyoxylate. Propanoyl-CoA + Glyoxylate <=> L-erythro-3-Methylmalyl-CoA (R00934, EC 4.1.3.24). Catalysed by malyl-CoA/(S)-citramalyl-CoA lyase: CCNA_03094.
10) Glyoxylate <=> L-Malyl-CoA. Reaction R00473 (CCNA_03094), as in step 5 of reaction sequence 11.
11) L-Malyl-CoA <=> (S)-Malate. Reaction R10612. No gene is listed for this step.
12) From the product of step 9: Propanoyl-CoA <=> (S)-Methylmalonyl-CoA. Reaction R01859 (CCNA_02261, CCNA_02054), as in step 1 of reaction sequence 39.
13) (S)-Methylmalonyl-CoA <=> (R)-Methylmalonyl-CoA. Reaction R02765 (CCNA_02011), as in step 2 of reaction sequence 39.
14) (R)-Methylmalonyl-CoA <=> Succinyl-CoA. Reaction R00833 (CCNA_02458, CCNA_02459), as in step 3 of reaction sequence 39.

## Reaction sequence 51 (genes listed for only part of it)
1) Acetyl-CoA <=> Malonyl-CoA. Reaction R00742 (CCNA_01961, CCNA_03090, CCNA_03656, CCNA_01960), as in step 1 of reaction sequence 34.
2) Malonyl-CoA <=> 3-Oxopropanoate. Reaction R00740. No gene is listed for this step.
3) 3-Oxopropanoate <=> 3-Hydroxypropanoate. 3-Hydroxypropanoate + NADP+ <=> 3-Oxopropanoate + NADPH + H+ (R09289, EC 1.1.1.-). Catalysed by 3-hydroxypropanoate dehydrogenase: CCNA_00059.
4) 3-Hydroxypropanoate <=> 3-Hydroxypropionyl-CoA. Reaction R09286. No gene is listed for this step.
5) 3-Hydroxypropionyl-CoA <=> Propenoyl-CoA. 3-Hydroxypropionyl-CoA <=> Propenoyl-CoA + H2O (R03045, EC 4.2.1.17). Catalysed by 3-hydroxyacyl-CoA dehydrogenase / enoyl-CoA hydratase / 3-hydroxybutyryl-CoA epimerase: CCNA_00074.
6) Propenoyl-CoA <=> Propanoyl-CoA. Reaction R00919. No gene is listed for this step.
7) Propanoyl-CoA <=> (S)-Methylmalonyl-CoA. Reaction R01859 (CCNA_02261, CCNA_02054), as in step 1 of reaction sequence 39.
8) (S)-Methylmalonyl-CoA <=> (R)-Methylmalonyl-CoA. Reaction R02765 (CCNA_02011), as in step 2 of reaction sequence 39.
9) (R)-Methylmalonyl-CoA <=> Succinyl-CoA. Reaction R00833 (CCNA_02458, CCNA_02459), as in step 3 of reaction sequence 39.
10) Succinyl-CoA <=> Succinate. Reaction R00406. No gene is listed for this step.
11) Succinate <=> Fumarate. Reaction R02164 (CCNA_03642, CCNA_03641, sdhC, CCNA_03643), as in step 8 of reaction sequence 3.
12) Fumarate <=> (S)-Malate. Reaction R01082 (CCNA_02194), as in step 9 of reaction sequence 3.
13) (S)-Malate <=> L-Malyl-CoA. Reaction R00406. No gene is listed for this step.
14) L-Malyl-CoA <=> Acetyl-CoA + Glyoxylate. Reaction R00473 (CCNA_03094), as in step 5 of reaction sequence 11.
15) From the product of step 6: Propanoyl-CoA <=> L-erythro-3-Methylmalyl-CoA. Reaction R00934 (CCNA_03094), as in step 9 of reaction sequence 50.
16) L-erythro-3-Methylmalyl-CoA <=> 2-Methylfumaryl-CoA. Reaction R05076 (CCNA_03771), as in step 8 of reaction sequence 50.
17) 2-Methylfumaryl-CoA <=> 3-Methylfumaryl-CoA. Reaction R09283. No gene is listed for this step.
18) 3-Methylfumaryl-CoA <=> (3S)-Citramalyl-CoA. 3-Methylfumaryl-CoA + H2O <=> (3S)-Citramalyl-CoA (R09282, EC 4.2.1.153). Catalysed by 3-methylfumaryl-CoA hydratase: CCNA_01166.
19) (3S)-Citramalyl-CoA <=> Acetyl-CoA + Pyruvate (R00237, EC 4.1.3.25). Catalysed by malyl-CoA/(S)-citramalyl-CoA lyase: CCNA_03094.

## Reaction sequence 52 (genes listed for only part of it)
1) CO2 + D-Ribulose 1,5-bisphosphate <=> 3-Phospho-D-glycerate. Reaction R00024. No gene is listed for this step.
2) 3-Phospho-D-glycerate <=> 3-Phospho-D-glyceroyl phosphate. Reaction R01512 (CCNA_03359), as in step 3 of reaction sequence 15.
3) 3-Phospho-D-glyceroyl phosphate <=> D-Glyceraldehyde 3-phosphate. Reaction R01061 (CCNA_03358), as in step 2 of reaction sequence 15.
4) D-Glyceraldehyde 3-phosphate <=> Glycerone phosphate. Reaction R01015 (CCNA_01970), as in step 1 of reaction sequence 15.
5) D-Glyceraldehyde 3-phosphate + Glycerone phosphate <=> D-Fructose 1,6-bisphosphate. D-Fructose 1,6-bisphosphate <=> Glycerone phosphate + D-Glyceraldehyde 3-phosphate (R01068, EC 4.1.2.13). Catalysed by fructose-bisphosphate aldolase, class II: CCNA_03360.
6) D-Fructose 1,6-bisphosphate <=> D-Fructose 6-phosphate. D-Fructose 1,6-bisphosphate + H2O <=> D-Fructose 6-phosphate + Orthophosphate (R00762, EC 3.1.3.11). Catalysed by fructose-1,6-bisphosphatase I: CCNA_01449; fructose-1,6-bisphosphatase II / sedoheptulose-1,7-bisphosphatase: glpX (CCNA_01448).
7) D-Fructose 6-phosphate + D-Glyceraldehyde 3-phosphate <=> D-Erythrose 4-phosphate + D-Xylulose 5-phosphate. Reaction R01067 (CCNA_03735), as in step 1 of reaction sequence 24.
8) D-Erythrose 4-phosphate + Glycerone phosphate <=> Sedoheptulose 1,7-bisphosphate. Sedoheptulose 1,7-bisphosphate <=> Glycerone phosphate + D-Erythrose 4-phosphate (R01829, EC 4.1.2.13). Catalysed by fructose-bisphosphate aldolase, class II: CCNA_03360.
9) From the product of step 7: D-Erythrose 4-phosphate + D-Fructose 6-phosphate <=> Sedoheptulose 7-phosphate + D-Glyceraldehyde 3-phosphate. Reaction R08575 (CCNA_03729), as in step 2 of reaction sequence 24.
10) From the product of step 8: Sedoheptulose 1,7-bisphosphate <=> Sedoheptulose 7-phosphate. Sedoheptulose 1,7-bisphosphate + H2O <=> Sedoheptulose 7-phosphate + Orthophosphate (R01845, EC 3.1.3.11, 3.1.3.37). Catalysed by fructose-1,6-bisphosphatase II / sedoheptulose-1,7-bisphosphatase: glpX.
11) Sedoheptulose 7-phosphate + D-Glyceraldehyde 3-phosphate <=> D-Ribose 5-phosphate + D-Xylulose 5-phosphate. Reaction R01641 (CCNA_03735), as in step 3 of reaction sequence 24.
12) D-Ribose 5-phosphate <=> D-Ribulose 5-phosphate. Reaction R01056 (CCNA_02388), as in step 5 of reaction sequence 24.
13) From the product of step 11: D-Xylulose 5-phosphate <=> D-Ribulose 5-phosphate. Reaction R01529 (CCNA_00100), as in step 4 of reaction sequence 24.
14) D-Ribulose 5-phosphate <=> D-Ribulose 1,5-bisphosphate. Reaction R01523. No gene is listed for this step.

## Reaction sequence 53 (genes listed for only part of it)
1) beta-D-Glucose 6-phosphate <=> D-Glucono-1,5-lactone 6-phosphate. Reaction R02736 (zwf), as in step 1 of reaction sequence 30. Alternatively: beta-D-Glucose 6-phosphate + NAD+ <=> D-Glucono-1,5-lactone 6-phosphate + NADH + H+ (R10907, EC 1.1.1.363). Catalysed by glucose-6-phosphate 1-dehydrogenase: zwf.
2) D-Glucono-1,5-lactone 6-phosphate <=> 6-Phospho-D-gluconate. Reaction R02035 (pgl), as in step 2 of reaction sequence 30.
3) 6-Phospho-D-gluconate <=> D-Ribulose 5-phosphate. Reaction R01528 or R10221. No gene is listed for this step.
4) D-Ribulose 5-phosphate <=> D-Xylulose 5-phosphate. Reaction R01529 (CCNA_00100), as in step 4 of reaction sequence 24.
5) From the product of step 3: D-Ribulose 5-phosphate <=> D-Ribose 5-phosphate. Reaction R01056 (CCNA_02388), as in step 5 of reaction sequence 24.
6) D-Ribose 5-phosphate + D-Xylulose 5-phosphate <=> Sedoheptulose 7-phosphate + D-Glyceraldehyde 3-phosphate. Reaction R01641 (CCNA_03735), as in step 3 of reaction sequence 24.
7) Sedoheptulose 7-phosphate + D-Glyceraldehyde 3-phosphate <=> D-Erythrose 4-phosphate + D-Fructose 6-phosphate. Reaction R08575 (CCNA_03729), as in step 2 of reaction sequence 24.
8) D-Erythrose 4-phosphate + D-Xylulose 5-phosphate <=> D-Fructose 6-phosphate + D-Glyceraldehyde 3-phosphate. Reaction R01067 (CCNA_03735), as in step 1 of reaction sequence 24.
9) D-Fructose 6-phosphate <=> alpha-D-Glucose 6-phosphate. alpha-D-Glucose 6-phosphate <=> D-Fructose 6-phosphate (R13199, EC 5.3.1.9). Catalysed by glucose-6-phosphate isomerase: CCNA_00222.
10) alpha-D-Glucose 6-phosphate <=> beta-D-Glucose 6-phosphate (R02739, EC 5.3.1.9). Catalysed by glucose-6-phosphate isomerase: CCNA_00222.

## Reaction sequence 54 (genes listed for only part of it)
1) L-Glutamate <=> L-Glutamyl-tRNA(Glu). tRNA(Glu) + L-Glutamate + ATP <=> L-Glutamyl-tRNA(Glu) + Diphosphate + AMP (R05578, EC 6.1.1.17). Catalysed by glutamyl-tRNA synthetase: CCNA_01982.
2) L-Glutamyl-tRNA(Glu) <=> (S)-4-Amino-5-oxopentanoate. Reaction R04109. No gene is listed for this step.
3) (S)-4-Amino-5-oxopentanoate <=> 5-Aminolevulinate. 5-Aminolevulinate <=> (S)-4-Amino-5-oxopentanoate (R02272, EC 5.4.3.8). Catalysed by glutamate-1-semialdehyde 2,1-aminomutase: CCNA_03241.
4) 5-Aminolevulinate <=> Porphobilinogen. 2 5-Aminolevulinate <=> Porphobilinogen + 2 H2O (R00036, EC 4.2.1.24). Catalysed by porphobilinogen synthase: CCNA_01409.
5) Porphobilinogen <=> Hydroxymethylbilane. 4 Porphobilinogen + H2O <=> Hydroxymethylbilane + 4 Ammonia (R00084, EC 2.5.1.61). Catalysed by hydroxymethylbilane synthase: CCNA_00070.
6) Hydroxymethylbilane <=> Uroporphyrinogen III. Hydroxymethylbilane <=> Uroporphyrinogen III + H2O (R03165, EC 4.2.1.75). Catalysed by uroporphyrinogen-III synthase: CCNA_00071.
7) Uroporphyrinogen III <=> Coproporphyrinogen III. Uroporphyrinogen III <=> Coproporphyrinogen III + 4 CO2 (R03197, EC 4.1.1.37). Catalysed by uroporphyrinogen decarboxylase: hemE (CCNA_03879).
8) Coproporphyrinogen III <=> Protoporphyrinogen IX. Coproporphyrinogen III + Oxygen <=> Protoporphyrinogen IX + 2 CO2 + 2 H2O (R03220, EC 1.3.3.3). Catalysed by coproporphyrinogen III oxidase: CCNA_00540. Alternatively: Coproporphyrinogen III + 2 S-Adenosyl-L-methionine <=> Protoporphyrinogen IX + 2 CO2 + 2 L-Methionine + 2 5'-Deoxyadenosine (R06895, EC 1.3.98.3). Catalysed by oxygen-independent coproporphyrinogen III oxidase: hemN (CCNA_01477).
9) Protoporphyrinogen IX <=> Protoporphyrin. Protoporphyrinogen IX + 3 Acceptor <=> Protoporphyrin + 3 Reduced acceptor (R12605, EC 1.3.99.-). Catalysed by protoporphyrinogen IX oxidase: CCNA_03877.
10) Protoporphyrin <=> Heme. Protoporphyrin + Fe2+ <=> Heme + 2 H+ (R00310, EC 4.98.1.1). Catalysed by protoporphyrin/coproporphyrin ferrochelatase: hemH (CCNA_03878).

## Reaction sequence 55 (genes listed for only part of it)
1) 5-Phospho-alpha-D-ribose 1-diphosphate <=> 1-(5-Phospho-D-ribosyl)-ATP. 1-(5-Phospho-D-ribosyl)-ATP + Diphosphate <=> ATP + 5-Phospho-alpha-D-ribose 1-diphosphate (R01071, EC 2.4.2.17). Catalysed by ATP phosphoribosyltransferase: CCNA_03626; ATP phosphoribosyltransferase regulatory subunit: CCNA_03627.
2) 1-(5-Phospho-D-ribosyl)-ATP <=> Phosphoribosyl-AMP. 1-(5-Phospho-D-ribosyl)-ATP + H2O <=> Phosphoribosyl-AMP + Diphosphate (R04035, EC 3.6.1.31). Catalysed by phosphoribosyl-ATP pyrophosphohydrolase: CCNA_03854.
3) Phosphoribosyl-AMP <=> 5-(5-Phospho-D-ribosylaminoformimino)-1-(5-phosphoribosyl)-imidazole-4-carboxamide. Phosphoribosyl-AMP + H2O <=> 5-(5-Phospho-D-ribosylaminoformimino)-1-(5-phosphoribosyl)-imidazole-4-carboxamide (R04037, EC 3.5.4.19). Catalysed by phosphoribosyl-AMP cyclohydrolase: CCNA_00489.
4) 5-(5-Phospho-D-ribosylaminoformimino)-1-(5-phosphoribosyl)-imidazole-4-carboxamide <=> N-(5'-Phospho-D-1'-ribulosylformimino)-5-amino-1-(5''-phospho-D-ribosyl)-4-imidazolecarboxamide (R04640, EC 5.3.1.16). Catalysed by phosphoribosylformimino-5-aminoimidazole carboxamide ribotide isomerase: CCNA_03852.
5) N-(5'-Phospho-D-1'-ribulosylformimino)-5-amino-1-(5''-phospho-D-ribosyl)-4-imidazolecarboxamide <=> D-erythro-1-(Imidazol-4-yl)glycerol 3-phosphate. N-(5'-Phospho-D-1'-ribulosylformimino)-5-amino-1-(5''-phospho-D-ribosyl)-4-imidazolecarboxamide + L-Glutamine <=> D-erythro-1-(Imidazol-4-yl)glycerol 3-phosphate + 1-(5'-Phosphoribosyl)-5-amino-4-imidazolecarboxamide + L-Glutamate (R04558, EC 4.3.2.10). Catalysed by imidazole glycerol-phosphate synthase subunit HisF: CCNA_03853; imidazole glycerol-phosphate synthase subunit HisH: CCNA_03851.
6) D-erythro-1-(Imidazol-4-yl)glycerol 3-phosphate <=> 3-(Imidazol-4-yl)-2-oxopropyl phosphate. D-erythro-1-(Imidazol-4-yl)glycerol 3-phosphate <=> 3-(Imidazol-4-yl)-2-oxopropyl phosphate + H2O (R03457, EC 4.2.1.19). Catalysed by imidazoleglycerol-phosphate dehydratase: CCNA_03850.
7) 3-(Imidazol-4-yl)-2-oxopropyl phosphate <=> L-Histidinol phosphate. L-Histidinol phosphate + 2-Oxoglutarate <=> 3-(Imidazol-4-yl)-2-oxopropyl phosphate + L-Glutamate (R03243, EC 2.6.1.9). Catalysed by histidinol-phosphate aminotransferase: CCNA_01124, CCNA_02306, CCNA_02617.
8) L-Histidinol phosphate <=> L-Histidinol. Reaction R03013. No gene is listed for this step.
9) L-Histidinol <=> L-Histidinal. L-Histidinol + NAD+ <=> L-Histidinal + NADH + H+ (R03012, EC 1.1.1.23). Catalysed by histidinol dehydrogenase: CCNA_02431.
10) L-Histidinal <=> L-Histidine. L-Histidinal + H2O + NAD+ <=> L-Histidine + NADH + H+ (R01163, EC 1.1.1.23). Catalysed by histidinol dehydrogenase: CCNA_02431.

## Reaction sequence 56
1) L-Aspartate <=> 4-Phospho-L-aspartate. Reaction R00480 (CCNA_00886), as in step 1 of reaction sequence 7.

This pathway is Metabolic pathways - Caulobacter vibrioides NA1000.
KEGG pathway ccs01100
